Organism: Bos taurus
Category: Metabolic
Propagated by homology from PW041871

Reactions among these elements
1. Dihydroxyacetone phosphate + NADH => Glycerol 3-phosphate + NAD; enzyme: Glycerol-3-phosphate dehydrogenase [NAD(+)], cytoplasmic (GPD1)
2. Isoheneicosanoyl-CoA + Glycerol 3-phosphate => Coenzyme A + LysoPA(i-21:0/0:0); enzyme: Glycerol-3-phosphate acyltransferase (GNPAT)
3. LysoPA(i-21:0/0:0) + Nonadecanoyl-CoA => Coenzyme A + PA(i-21:0/19:0); enzyme: 1-Acyl-sn-glycerol-3-phosphate acyltransferase
4. PA(i-21:0/19:0) + Water => DG(i-21:0/19:0/0:0) + Phosphate; enzyme: Phosphatidate phosphatase
5. DG(i-21:0/19:0/0:0) + Isodocosanoyl-CoA => TG(i-21:0/19:0/i-22:0) + Coenzyme A; enzyme: Diacylglycerol O-acyltransferase

Proteins
Glycerol-3-phosphate dehydrogenase [NAD(+)], cytoplasmic (GPD1, Q5EA88)

Metabolites
Coenzyme A; DG(i-21:0/19:0/0:0); Dihydroxyacetone phosphate; Glycerol 3-phosphate; Hydrogen Ion; Isodocosanoyl-CoA; Isoheneicosanoyl-CoA; LysoPA(i-21:0/0:0); NAD; NADH; Nonadecanoyl-CoA; PA(i-21:0/19:0); Phosphate; TG(i-21:0/19:0/i-22:0); Water

Summary
A triglyceride (TG, triacylglycerol, TAG, or triacylglyceride) is an ester derived from glycerol and three fatty acids. Triglycerides are the main constituents of body fat in humans and other animals, as well as vegetable fat. They are also present in the blood to enable the bidirectional transference of adipose fat and blood glucose from the liver, and are a major component of human skin oils. (Wikipedia) De novo biosynthesis of triglycerides is also known as the phosphatidic acid pathway, and it is mainly associated with the liver and adipose tissue. All membrane-localized enzymes are coloured dark green in the image. First, dihydroxyacetone phosphate (or glycerone phosphate) from glycolysis is used by the cytosolic enzyme glycerol-3-phosphate dehydrogenase [NAD(+)] to synthesize sn-glycerol 3-phosphate. Second, the mitochondrial outer membrane enzyme glycerol-3-phosphate acyltransferase esterifies an acyl-group to the sn-1 position of sn-glycerol 3-phosphate to form 1-acyl-sn-glycerol 3-phosphate (lysophosphatidic acid or LPA). The next three steps are localized to the endoplasmic reticulum membrane. The enzyme 1-acyl-sn-glycerol-3-phosphate acyltransferase converts LPA into phosphatidic acid (1,2-diacyl-sn-glycerol 3-phosphate) by esterifying an acyl-group to the sn-2 position of the glycerol backbone. Next, magnesium-dependent phosphatidate phosphatase catalyzes the conversion of phosphatidic acid into diacylglycerol. Last, the enzyme diacylglycerol O-acyltransferase synthesizes triacylglycerol from diacylglycerol and a fatty acyl-CoA.

Pathway: De Novo Triacylglycerol Biosynthesis TG(i-21:0/19:0/i-22:0) (PW166194)